Nitrogen metabolism - Oceanimonas sp. AH20CE76
KEGG pathway ocj00910
Organism: Oceanimonas sp. AH20CE76 (Prokaryotes > Bacteria > other Gammaproteobacteria > Oceanimonas)
The steps and any description are KEGG's general ones. This genome's genes are matched to them by orthology.
Only part of this genome's gene assignments is listed here.
Class: Metabolism > Energy metabolism

Reactions:
Nitrite => Nitric oxide. Nitric oxide + H2O + Ferricytochrome c <=> Nitrite + Ferrocytochrome c + H+ (R00783, EC 1.7.2.1). Catalysed by nitrite reductase (NO-forming): nirK (N2M06_05430).
Nitrite => Nitric oxide. Nitric oxide + H2O + Oxidized azurin <=> Nitrite + Reduced azurin + H+ (R00785, EC 1.7.2.1). Catalysed by nitrite reductase (NO-forming): nirK.
Nitrate <=> Nitrite. Nitrite + Acceptor + H2O <=> Nitrate + Reduced acceptor (R00798, EC 1.7.99.-). Catalysed by nitrate reductase (cytochrome): napA (N2M06_06940).
Nitrate => Nitrite. 2 Ferrocytochrome + Nitrate <=> 2 Ferricytochrome + Nitrite + H2O (R03071, EC 1.9.6.1). Catalysed by nitrate reductase (cytochrome): napA.
L-Glutamate <=> Ammonia. L-Glutamate + NADP+ + H2O <=> 2-Oxoglutarate + Ammonia + NADPH + H+ (R00248, EC 1.4.1.13, 1.4.1.4). Catalysed by glutamate dehydrogenase (NADP+): gdhA (N2M06_00260); glutamate synthase (NADPH) large chain: gltB (N2M06_14595).
L-Glutamine => L-Glutamate. 2 L-Glutamate + NADP+ <=> L-Glutamine + 2-Oxoglutarate + NADPH + H+ (R00114, EC 1.4.1.13). Catalysed by glutamate synthase (NADPH) large chain: gltB.
